AGORA2 Lactobacillus paracasei subsp paracasei Lpp17: Miscellaneous
Organism: Lactobacillus paracasei subsp paracasei Lpp17
12 reactions and 20 genes.
Reactions are grouped by the subsystem they have in other AGORA2 strains.

1. Amide hydrolase
   Amide + Water <=> R total + Ammonium  (cytoplasm)
   Genes: LPP17_RS02035 or LPP17_RS00185 or WP_016385724.1 or WP_003567712.1 or WP_003574685.1 or WP_013246144.1 or WP_003583296.1

2. D-Glyceraldehyde 3-phosphate phosphatase
   L-arginine + Glyceraldehyde 3-phosphate <=> proton + L-N2-(2-Carboxyethyl)arginine + hydrogenphosphate  (cytoplasm)
   Genes: WP_003567689.1 or LPP17_RS11090

3. Carboxylic Acid Dissociation, EC 4.2.1.1
   Carbon dioxide + Water <=> proton + Bicarbonate  (cytoplasm)
   Genes: LPP17_RS12250 or WP_003563648.1

4. Peptidylproline Cis-Trans-Isomerase, EC 5.2.1.8
   Peptidylproline-(Omega=0) <=> Peptidylproline-(Omega=180)  (cytoplasm)
   Genes: WP_003565921.1

5. alcohol:NAD+ oxidoreductase
   2-Hydroxymethylnaphthalene + Nicotinamide adenine dinucleotide <=> 2-Naphthaldehyde + proton + Nicotinamide adenine dinucleotide - reduced  (cytoplasm)
   Genes: WP_032798822.1 or WP_003568411.1 or WP_003574031.1 or LPP17_RS07820 or LPP17_RS01815

6. alcohol:NAD+ oxidoreductase
   1-Hydroxymethylnaphthalene + Nicotinamide adenine dinucleotide <=> 1-Naphthaldehyde + proton + Nicotinamide adenine dinucleotide - reduced  (cytoplasm)
   Genes: LPP17_RS07820 or WP_003574031.1 or LPP17_RS01815 or WP_032798822.1 or WP_003568411.1

7. primary_alcohol:NAD+ oxidoreductase
   Primary alcohol + Nicotinamide adenine dinucleotide <=> Aldehyde + proton + Nicotinamide adenine dinucleotide - reduced  (cytoplasm)
   Genes: WP_032798822.1 or WP_003568411.1 or LPP17_RS01815 or WP_003574031.1 or LPP17_RS07820

8. [Acetyl-CoA carboxylase] phosphate phosphohydrolase
   [Acetyl-CoA carboxylase] phosphate + Water <=> [Acetyl-CoA carboxylase] + proton + hydrogenphosphate  (cytoplasm)
   Genes: WP_016385520.1

9. Peroxidase (Multiple Substrates), EC 1.11.1.21, 1.11.1.6, 1.11.1.7
   Hydrogen peroxide + methanol => formaldehyde + 2 Water  (cytoplasm)
   Genes: WP_003563657.1

10. Secondary_alcohol:NAD+ oxidoreductase
   Secondary alcohol + Nicotinamide adenine dinucleotide <=> proton + Ketone + Nicotinamide adenine dinucleotide - reduced  (cytoplasm)
   Genes: LPP17_RS01815 or WP_003574031.1 or LPP17_RS07820 or WP_032798822.1 or WP_003568411.1

11. CTP:D-Tagatose 6-Phosphate 1-Phosphotransferase
   D-tagatofuranose 6-phosphate(2-) + CTP <=> D-tagatofuranose 1,6-bisphosphate(4-) + CDP + proton  (cytoplasm)
   Genes: LPP17_RS03875

12. ITP:D-Tagatose 6-Phosphate 1-Phosphotransferase
   D-tagatofuranose 6-phosphate(2-) + ITP(3-) <=> D-tagatofuranose 1,6-bisphosphate(4-) + proton + IDP(3-)  (cytoplasm)
   Genes: LPP17_RS03875

Genes: LPP17_RS02035, LPP17_RS00185, WP_016385724.1, WP_003567712.1, WP_003574685.1, WP_013246144.1, WP_003583296.1, WP_003567689.1, LPP17_RS11090, LPP17_RS12250, WP_003563648.1, WP_003565921.1, WP_032798822.1, WP_003568411.1, WP_003574031.1, LPP17_RS07820, LPP17_RS01815, WP_016385520.1, WP_003563657.1, LPP17_RS03875